Tryptophan metabolism - Sphingopyxis sp. QXT-31
KEGG pathway sphq00380
Organism: Sphingopyxis sp. QXT-31 (Prokaryotes > Bacteria > Alphaproteobacteria > Sphingopyxis)
Genes are placed on KEGG's reference pathway by orthology. The organism may not use every step.
Class: Metabolism > Amino acid metabolism

## Reactions
* L-Tryptophan => L-Formylkynurenine. L-Tryptophan + Oxygen <=> L-Formylkynurenine (R00678, EC 1.13.11.11). Catalysed by tryptophan 2,3-dioxygenase: BWQ93_12780.
* 3-Hydroxy-L-kynurenine => 3-Hydroxyanthranilate. 3-Hydroxy-L-kynurenine + H2O <=> 3-Hydroxyanthranilate + L-Alanine (R02668, EC 3.7.1.3). Catalysed by kynureninase: BWQ93_12785, BWQ93_19170.
* 3-Hydroxyanthranilate => Cinnavalininate. 2 3-Hydroxyanthranilate + 4 Oxygen <=> Cinnavalininate + 2 Superoxide + 2 Hydrogen peroxide + 2 H+ (R02670, EC 1.11.1.21, 1.11.1.6). Catalysed by catalase: BWQ93_17060; catalase-peroxidase: BWQ93_09675.
* Indole-3-acetaldehyde => Indole-3-acetate. Indole-3-acetaldehyde + NAD+ + H2O <=> Indole-3-acetate + NADH + H+ (R02678, EC 1.2.1.3). Catalysed by aldehyde dehydrogenase (NAD+): BWQ93_06870, BWQ93_07040, BWQ93_13080.
* (Indol-3-yl)acetamide => Indole-3-acetate. (Indol-3-yl)acetamide + H2O <=> Indole-3-acetate + Ammonia (R03096, EC 3.5.1.4). Catalysed by amidase: BWQ93_19830.
* L-Formylkynurenine => Formylanthranilate. L-Formylkynurenine + H2O <=> Formylanthranilate + L-Alanine (R03936, EC 3.7.1.3). Catalysed by kynureninase: BWQ93_12785, BWQ93_19170.
* L-Kynurenine => Anthranilate. L-Kynurenine + H2O <=> Anthranilate + L-Alanine (R00987, EC 3.7.1.3). Catalysed by kynureninase: BWQ93_12785, BWQ93_19170.
* 3-Hydroxykynurenamine => 4,8-Dihydroxyquinoline. 3-Hydroxykynurenamine + Oxygen <=> 4,8-Dihydroxyquinoline + Ammonia + Hydrogen peroxide (R04907, EC 1.4.3.4). Catalysed by monoamine oxidase: BWQ93_04345.
* 2-Oxoadipate => Glutaryl-CoA. 2-Oxoadipate + CoA + NAD+ <=> Glutaryl-CoA + CO2 + NADH + H+ (R01933, EC 1.2.1.-). Catalysed by dihydrolipoyl dehydrogenase: BWQ93_07245, BWQ93_11230; 2-oxoglutarate dehydrogenase E2 component (dihydrolipoamide succinyltransferase): BWQ93_11240.
* Glutaryl-CoA => Crotonoyl-CoA. Glutaryl-CoA + Electron-transferring flavoprotein <=> Crotonoyl-CoA + Reduced electron-transferring flavoprotein + CO2 (R02488, EC 1.3.8.6). Catalysed by glutaryl-CoA dehydrogenase: BWQ93_15775.
* Crotonoyl-CoA => (S)-3-Hydroxybutanoyl-CoA. (S)-3-Hydroxybutanoyl-CoA <=> Crotonoyl-CoA + H2O (R03026, EC 4.2.1.17). Catalysed by enoyl-CoA hydratase: BWQ93_14740.
* Acetoacetyl-CoA => Acetyl-CoA. 2 Acetyl-CoA <=> CoA + Acetoacetyl-CoA (R00238, EC 2.3.1.9). Catalysed by acetyl-CoA C-acetyltransferase: BWQ93_03765, BWQ93_07195, BWQ93_08500, BWQ93_08505, BWQ93_10835, BWQ93_10920, BWQ93_19065.
* 5-Hydroxykynurenamine => 4,6-Dihydroxyquinoline. 5-Hydroxykynurenamine + H2O + Oxygen <=> 4,6-Dihydroxyquinoline + Ammonia + Hydrogen peroxide + H2O (R04908, EC 1.4.3.4). Catalysed by monoamine oxidase: BWQ93_04345.
* Serotonin => 5-Hydroxyindoleacetaldehyde. Serotonin + H2O + Oxygen <=> 5-Hydroxyindoleacetaldehyde + Ammonia + Hydrogen peroxide (R02908, EC 1.4.3.4). Catalysed by monoamine oxidase: BWQ93_04345.
* 5-Hydroxyindoleacetaldehyde => 5-Hydroxyindoleacetate. 5-Hydroxyindoleacetaldehyde + NAD+ + H2O <=> 5-Hydroxyindoleacetate + H+ + NADH (R04903, EC 1.2.1.3). Catalysed by aldehyde dehydrogenase (NAD+): BWQ93_06870, BWQ93_07040, BWQ93_13080.
* Tryptamine => Indole-3-acetaldehyde. Tryptamine + H2O + Oxygen <=> Indole-3-acetaldehyde + Ammonia + Hydrogen peroxide (R02173, EC 1.4.3.4). Catalysed by monoamine oxidase: BWQ93_04345.
